A KEGG organism pathway
Organism: Agrobacterium pusense IRBG74 (Prokaryotes > Bacteria > Alphaproteobacteria > Agrobacterium)
Derived from the reference map by orthology, which does not show that the pathway is active here.
Only part of this genome's gene assignments is listed here.

## Reaction sequence 1 (genes listed for only part of it)
1. Palmitoyl-CoA => trans-Hexadec-2-enoyl-CoA. Palmitoyl-CoA + FAD <=> trans-Hexadec-2-enoyl-CoA + FADH2 (R01279, EC 1.3.8.7). Catalysed by acyl-CoA dehydrogenase: BN877_I2657.
2. trans-Hexadec-2-enoyl-CoA <=> (S)-3-Hydroxyhexadecanoyl-CoA. (S)-3-Hydroxyhexadecanoyl-CoA <=> trans-Hexadec-2-enoyl-CoA + H2O (R04738, EC 4.2.1.17). Catalysed by enoyl-CoA hydratase: BN877_I0322; 3-hydroxyacyl-CoA dehydrogenase / enoyl-CoA hydratase / 3-hydroxybutyryl-CoA epimerase: fadB (BN877_I0480).
3. (S)-3-Hydroxyhexadecanoyl-CoA <=> 3-Oxopalmitoyl-CoA. (S)-3-Hydroxyhexadecanoyl-CoA + NAD+ <=> 3-Oxopalmitoyl-CoA + NADH + H+ (R04737, EC 1.1.1.35). Catalysed by 3-hydroxyacyl-CoA dehydrogenase / enoyl-CoA hydratase / 3-hydroxybutyryl-CoA epimerase: fadB.
4. 3-Oxopalmitoyl-CoA <=> Tetradecanoyl-CoA + Acetyl-CoA. Reaction R03991.
5. Tetradecanoyl-CoA => trans-Tetradec-2-enoyl-CoA. Tetradecanoyl-CoA + FAD <=> trans-Tetradec-2-enoyl-CoA + FADH2 (R03990, EC 1.3.8.7). Catalysed by acyl-CoA dehydrogenase: BN877_I2657.
6. trans-Tetradec-2-enoyl-CoA <=> (S)-3-Hydroxytetradecanoyl-CoA. (S)-3-Hydroxytetradecanoyl-CoA <=> trans-Tetradec-2-enoyl-CoA + H2O (R04740, EC 4.2.1.17). Catalysed by enoyl-CoA hydratase: BN877_I0322; 3-hydroxyacyl-CoA dehydrogenase / enoyl-CoA hydratase / 3-hydroxybutyryl-CoA epimerase: fadB.
7. (S)-3-Hydroxytetradecanoyl-CoA <=> 3-Oxotetradecanoyl-CoA. (S)-3-Hydroxytetradecanoyl-CoA + NAD+ <=> 3-Oxotetradecanoyl-CoA + NADH (R04739, EC 1.1.1.35). Catalysed by 3-hydroxyacyl-CoA dehydrogenase / enoyl-CoA hydratase / 3-hydroxybutyryl-CoA epimerase: fadB.
8. 3-Oxotetradecanoyl-CoA <=> Lauroyl-CoA + Acetyl-CoA. Reaction R03858.
9. Lauroyl-CoA => 2-trans-Dodecenoyl-CoA. Lauroyl-CoA + FAD <=> 2-trans-Dodecenoyl-CoA + FADH2 (R03857, EC 1.3.8.7). Catalysed by acyl-CoA dehydrogenase: BN877_I2657.
10. 2-trans-Dodecenoyl-CoA <=> (S)-3-Hydroxydodecanoyl-CoA. (S)-3-Hydroxydodecanoyl-CoA <=> 2-trans-Dodecenoyl-CoA + H2O (R04170, EC 4.2.1.17). Catalysed by enoyl-CoA hydratase: BN877_I0322; 3-hydroxyacyl-CoA dehydrogenase / enoyl-CoA hydratase / 3-hydroxybutyryl-CoA epimerase: fadB.
11. (S)-3-Hydroxydodecanoyl-CoA <=> 3-Oxododecanoyl-CoA. (S)-3-Hydroxydodecanoyl-CoA + NAD+ <=> 3-Oxododecanoyl-CoA + NADH + H+ (R04741, EC 1.1.1.35). Catalysed by 3-hydroxyacyl-CoA dehydrogenase / enoyl-CoA hydratase / 3-hydroxybutyryl-CoA epimerase: fadB.
12. 3-Oxododecanoyl-CoA <=> Decanoyl-CoA + Acetyl-CoA. Reaction R04742.
13. Decanoyl-CoA => trans-Dec-2-enoyl-CoA. Decanoyl-CoA + FAD <=> trans-Dec-2-enoyl-CoA + FADH2 (R04754, EC 1.3.8.7). Catalysed by acyl-CoA dehydrogenase: BN877_I2657.
14. trans-Dec-2-enoyl-CoA <=> (S)-Hydroxydecanoyl-CoA. (S)-Hydroxydecanoyl-CoA <=> trans-Dec-2-enoyl-CoA + H2O (R04744, EC 4.2.1.17). Catalysed by enoyl-CoA hydratase: BN877_I0322; 3-hydroxyacyl-CoA dehydrogenase / enoyl-CoA hydratase / 3-hydroxybutyryl-CoA epimerase: fadB.
15. (S)-Hydroxydecanoyl-CoA <=> 3-Oxodecanoyl-CoA. Reaction R04743.
16. 3-Oxodecanoyl-CoA <=> Octanoyl-CoA + Acetyl-CoA. Reaction R03778.
17. Octanoyl-CoA => trans-Oct-2-enoyl-CoA. Octanoyl-CoA + FAD <=> trans-Oct-2-enoyl-CoA + FADH2 (R03777, EC 1.3.8.7). Catalysed by acyl-CoA dehydrogenase: BN877_I2657.
18. trans-Oct-2-enoyl-CoA <=> (S)-3-Hydroxyoctanoyl-CoA. (S)-3-Hydroxyoctanoyl-CoA <=> trans-Oct-2-enoyl-CoA + H2O (R04746, EC 4.2.1.17). Catalysed by enoyl-CoA hydratase: BN877_I0322; 3-hydroxyacyl-CoA dehydrogenase / enoyl-CoA hydratase / 3-hydroxybutyryl-CoA epimerase: fadB.
19. (S)-3-Hydroxyoctanoyl-CoA <=> 3-Oxooctanoyl-CoA. (S)-3-Hydroxyoctanoyl-CoA + NAD+ <=> 3-Oxooctanoyl-CoA + NADH + H+ (R04745, EC 1.1.1.35). Catalysed by 3-hydroxyacyl-CoA dehydrogenase / enoyl-CoA hydratase / 3-hydroxybutyryl-CoA epimerase: fadB.
20. 3-Oxooctanoyl-CoA <=> Hexanoyl-CoA + Acetyl-CoA. Reaction R04747.
21. Hexanoyl-CoA => trans-Hex-2-enoyl-CoA. Hexanoyl-CoA + FAD <=> trans-Hex-2-enoyl-CoA + FADH2 (R04751, EC 1.3.8.1, 1.3.8.7). Catalysed by butyryl-CoA dehydrogenase: mmgC (BN877_II0490); acyl-CoA dehydrogenase: BN877_I2657.
22. trans-Hex-2-enoyl-CoA <=> (S)-Hydroxyhexanoyl-CoA. (S)-Hydroxyhexanoyl-CoA <=> trans-Hex-2-enoyl-CoA + H2O (R04749, EC 4.2.1.17). Catalysed by enoyl-CoA hydratase: BN877_I0322; 3-hydroxyacyl-CoA dehydrogenase / enoyl-CoA hydratase / 3-hydroxybutyryl-CoA epimerase: fadB.
23. (S)-Hydroxyhexanoyl-CoA <=> 3-Oxohexanoyl-CoA. (S)-Hydroxyhexanoyl-CoA + NAD+ <=> 3-Oxohexanoyl-CoA + NADH + H+ (R04748, EC 1.1.1.35). Catalysed by 3-hydroxyacyl-CoA dehydrogenase / enoyl-CoA hydratase / 3-hydroxybutyryl-CoA epimerase: fadB.
24. 3-Oxohexanoyl-CoA <=> Butanoyl-CoA + Acetyl-CoA. Acetyl-CoA + Butanoyl-CoA <=> CoA + 3-Oxohexanoyl-CoA (R01177, EC 2.3.1.9). Catalysed by acetyl-CoA C-acetyltransferase: BN877_I0479, BN877_I2618, phbA (BN877_I2854).
25. Butanoyl-CoA => Crotonoyl-CoA. Butanoyl-CoA + FAD <=> FADH2 + Crotonoyl-CoA (R01175, EC 1.3.8.1, 1.3.8.7). Catalysed by butyryl-CoA dehydrogenase: mmgC; acyl-CoA dehydrogenase: BN877_I2657.
26. Crotonoyl-CoA <=> (S)-3-Hydroxybutanoyl-CoA. (S)-3-Hydroxybutanoyl-CoA <=> Crotonoyl-CoA + H2O (R03026, EC 4.2.1.17). Catalysed by enoyl-CoA hydratase: BN877_I0322; 3-hydroxyacyl-CoA dehydrogenase / enoyl-CoA hydratase / 3-hydroxybutyryl-CoA epimerase: fadB.
27. (S)-3-Hydroxybutanoyl-CoA <=> Acetoacetyl-CoA. (S)-3-Hydroxybutanoyl-CoA + NAD+ <=> Acetoacetyl-CoA + NADH + H+ (R01975, EC 1.1.1.35). Catalysed by 3-hydroxyacyl-CoA dehydrogenase / enoyl-CoA hydratase / 3-hydroxybutyryl-CoA epimerase: fadB.
28. Acetoacetyl-CoA <=> Acetyl-CoA. 2 Acetyl-CoA <=> CoA + Acetoacetyl-CoA (R00238, EC 2.3.1.9). Catalysed by acetyl-CoA C-acetyltransferase: BN877_I0479, BN877_I2618, phbA.

## Further reactions
Hexadecanoic acid <=> Palmitoyl-CoA. ATP + Hexadecanoic acid + CoA <=> AMP + Palmitoyl-CoA + Diphosphate (R01280, EC 6.2.1.3). Catalysed by long-chain-fatty-acid---CoA ligase: fadD (BN877_I0410).
(S)-3-Hydroxybutanoyl-CoA <=> (R)-3-Hydroxybutanoyl-CoA (R03276, EC 5.1.2.3). Catalysed by 3-hydroxyacyl-CoA dehydrogenase / enoyl-CoA hydratase / 3-hydroxybutyryl-CoA epimerase: fadB.
Glutaryl-CoA => Crotonoyl-CoA. Glutaryl-CoA + FAD <=> FADH2 + Crotonoyl-CoA + CO2 (R02487, EC 1.3.8.6). Catalysed by glutaryl-CoA dehydrogenase: gcdH (BN877_II0333).
Primary alcohol <=> Aldehyde. Primary alcohol + NAD+ <=> Aldehyde + NADH + H+ (R00623, EC 1.1.1.1). Catalysed by alcohol dehydrogenase: BN877_I2219, BN877_II1341; S-(hydroxymethyl)glutathione dehydrogenase / alcohol dehydrogenase: adhC (BN877_I1633); alcohol dehydrogenase, propanol-preferring: adhA (BN877_I0596).
Aldehyde <=> Fatty acid. Aldehyde + NAD+ + H2O <=> Fatty acid + NADH + H+ (R00631, EC 1.2.1.3). Catalysed by aldehyde dehydrogenase (NAD+): BN877_II1411, BN877_II1903.
Oxidized rubredoxin => Reduced rubredoxin. 2 Reduced rubredoxin + NAD+ + H+ <=> 2 Oxidized rubredoxin + NADH (R02000, EC 1.18.1.3). Catalysed by 3-phenylpropionate/trans-cinnamate dioxygenase ferredoxin reductase component: thcD (BN877_I1000).

This pathway is Fatty acid degradation - Agrobacterium pusense IRBG74.
KEGG pathway rir00071
Class: Metabolism > Lipid metabolism

## Modules complete in this genome
beta-Oxidation, acyl-CoA synthesis (M00086)
